Path2Models BMID000000140857: Glycosaminoglycan degradation
Organism: Lactococcus lactis subsp. lactis (strain IL1403)
2 reactions and 1 gene.
The model assigns no subsystems; reactions are grouped by the KEGG pathway of their KEGG reaction, so a group may be only a fragment of its pathway. Arrows are two-way because the pipeline did not curate directions.

1. R07809_c (MNXR17571_i), EC 3.2.1.52
   H2O + MNXM9280 <-> N-acetyl-D-galactosamine + MNXM9325  (intracellular)
   Genes: L126168
   KEGG R07809

2. R07810_c (MNXR17572_i), EC 3.2.1.52
   H2O + MNXM7904 <-> N-acetyl-D-galactosamine + MNXM9325  (intracellular)
   Genes: L126168
   KEGG R07810